AGORA2 Streptococcus agalactiae FSL C1 487: Purine catabolism
Organism: Streptococcus agalactiae FSL C1 487
14 reactions and 16 genes.

- 5-amino-1-(5-phospho-D-ribosyl)imidazole-4-carboxylate + proton -> 5-amino-1-(5-phospho-D-ribosyl)imidazole + Carbon dioxide in the cytosol. 5aizc decarboxylase (EC 4.1.1.21), encoded by (SAG0007_RS121440 and SAG0007_RS121435) or SAG0007_RS121435 or SAG0007_RS121440.
- 5-Hydroxyisourate + Water <-> 5-Hydroxy-2-oxo-4-ureido-2,5-dihydro-1H-imidazole-5-carboxylate + proton in the cytosol. 5-Hydroxyisourate amidohydrolase, encoded by WP_000275479.1 or SAG0007_RS115860.
- Adenosine + Water + proton -> Inosine + Ammonium in the cytosol. Adenosine Deaminase (EC 3.5.4.4), encoded by SAG0007_RS118585 or WP_000189636.1.
- Inosine + hydrogenphosphate <-> Hypoxanthine + alpha-D-Ribose 1-phosphate in the cytosol. Purine-Nucleoside Phosphorylase (Inosine) (EC 2.4.2.1, 2.4.2.15), encoded by (SAG0007_RS117375 or SAG0007_RS117385) or (WP_000022112.1 or WP_000173379.1).
- Deoxyinosine + hydrogenphosphate <-> 2-Deoxy-D-ribose 1-phosphate + Hypoxanthine in the cytosol. Purine-Nucleoside Phosphorylase (Deoxyinosine) (EC 2.4.2.1, 2.4.2.4), encoded by (SAG0007_RS117375 or SAG0007_RS117385) or (WP_000022112.1 or WP_000173379.1).
- 2-deoxyadenosine + hydrogenphosphate <-> 2-Deoxy-D-ribose 1-phosphate + Adenine in the cytosol. Purine-Nucleoside Phosphorylase (Deoxyadenosine) (EC 2.4.2.1), encoded by (SAG0007_RS117375 or SAG0007_RS117385) or (WP_000022112.1 or WP_000173379.1).
- Deoxyguanosine + hydrogenphosphate <-> 2-Deoxy-D-ribose 1-phosphate + Guanine in the cytosol. Purine-Nucleoside Phosphorylase (Deoxyguanosine) (EC 2.4.2.1, 2.4.2.4), encoded by (SAG0007_RS117375 or SAG0007_RS117385) or (WP_000022112.1 or WP_000173379.1).
- Guanine + Water + proton -> Ammonium + Xanthine in the cytosol. Guanine Deaminase (EC 3.5.4.3), encoded by SAG0007_RS118585 or WP_000189636.1.
- Water + Xanthine <-> 5-Ureido-4-imidazole carboxylate + proton in the cytosol. Xanthine hydrolysis, encoded by SAG0007_RS120340.
- 5-Phospho-alpha-D-ribose 1-diphosphate + Xanthine -> Diphosphate + Xanthosine 5-phosphate in the cytosol. xanthine phosphoribosyltransferase (EC 2.4.2.22, 2.4.2.8), encoded by (hpt [WP_000892188.1] or SAG0007_RS121115) or (QOR44_RS05425 [WP_000770389.1] or SAG0007_RS113030).
- Guanosine + hydrogenphosphate <-> Guanine + alpha-D-Ribose 1-phosphate in the cytosol. Purine-Nucleoside Phosphorylase (Guanosine) (EC 2.4.2.1, 2.4.2.15), encoded by (SAG0007_RS117385 or SAG0007_RS117375) or (WP_000022112.1 or WP_000173379.1).
- Nebularine + hydrogenphosphate <-> Purine + alpha-D-Ribose 1-phosphate in the cytosol. Purine nucleoside:orthophosphate ribosyltransferase, encoded by WP_000022112.1 or WP_000173379.1.
- N-Formimidoylglycine <-> 4-Imidazolone + Water + proton in the cytosol. N-Formiminoglycine hydroxylase, encoded by SAG0007_RS120340.
- Water + IMP -> Inosine + hydrogenphosphate in the cytosol. 5-Nucleotidase (IMP) (EC 3.1.3.5, 3.1.3.99), encoded by SAG0007_RS119405.